A KEGG organism pathway
Organism: Chlamydia trachomatis A/5291 (Prokaryotes > Bacteria > Chlamydiota > Chlamydia)
The steps and any description are KEGG's general ones. This genome's genes are matched to them by orthology.

[Interactions and regulation (reference wiring, genes placed by orthology)]
* beta-Lactam antibiotics inhibits A5291_00286 [ftsI].
* beta-Lactam antibiotics indirectly activates A5291_00210 [oppA] group (A5291_00210 [oppA], A5291_00211 [oppB], A5291_00212 [oppC], A5291_00214 [oppD], A5291_00213 [oppF]).

[Genes]
* A5291_00210: oligopeptide ABC transporter substrate-binding protein OppA [K15580]
* A5291_00211: oligopeptide transporter permease [K15581]
* A5291_00212: oligopeptide ABC transporter permease OppC [K15582]
* A5291_00214: dipeptide transporter ATP-binding subunit [K15583]
* A5291_00213: oligopeptide transporter ATP-binding component [K10823]
* A5291_00286: peptidoglycan synthase FtsI [K03587; EC 3.4.16.4]

The pathway described above: beta-Lactam resistance - Chlamydia trachomatis A/5291
KEGG pathway ctrx01501
Class: Human Diseases > Drug resistance: antimicrobial
